bg11-EX_photon_e:95.61-wt_39Context_Model (extrevaro/e-merlin): Terpenoid backbone biosynthesis
Organism: an organism or community that the file does not name
3 reactions and 2 genes.
The model file names no subsystems; reactions are grouped by the subsystem or pathway that their identifiers have in BiGG, VMH, KEGG or MetaCyc, so a group may be only a fragment of its pathway.

1. 2C-methyl-D-erythritol 2,4 cyclodiphosphate dehydratase
   NADPH + 2-C-methyl-D-erythritol 2,4-cyclodiphosphate → H2O + NADP+ + 1-hydroxy-2-methyl-2-(E)-butenyl 4-diphosphate  (cytosol)
   Genes: SGL_RS07775

2. 1-hydroxy-2-methyl-2-(E)-butenyl 4-diphosphate reductase (dmpp), EC 1.17.1.2
   H+ + NADPH + 1-hydroxy-2-methyl-2-(E)-butenyl 4-diphosphate → H2O + NADP+ + Dimethylallyl diphosphate  (cytosol)
   Genes: SGL_RS13250

3. 1-hydroxy-2-methyl-2-(E)-butenyl 4-diphosphate reductase (ipdp), EC 1.17.1.2
   H+ + NADPH + 1-hydroxy-2-methyl-2-(E)-butenyl 4-diphosphate → H2O + NADP+ + Isopentenyl diphosphate  (cytosol)
   Genes: SGL_RS13250

Genes: SGL_RS13250, SGL_RS07775